# De Novo Triacylglycerol Biosynthesis TG(18:0/22:5(7Z,10Z,13Z,16Z,19Z)/20:4(5Z,8Z,11Z,14Z)) (SMP0152519, PW154188)

Organism: Bos taurus
Category: Metabolite Pathway / Metabolic
Propagated by homology from SMP0018829

## Reactions among these elements
1. Dihydroxyacetone phosphate + NADH => Glycerol 3-phosphate + NAD; catalyst: Glycerol-3-phosphate dehydrogenase [NAD(+)], cytoplasmic (GPD1)
2. Stearoyl-CoA + Glycerol 3-phosphate => Coenzyme A + LysoPA(18:0/0:0); catalyst: Glycerol-3-phosphate acyltransferase (GNPAT), glycerol-3-phosphate acyltransferase
3. LysoPA(18:0/0:0) + Clupanodonoyl-CoA => Coenzyme A + PA(18:0/22:5(7Z,10Z,13Z,16Z,19Z)); catalyst: 1-Acyl-sn-glycerol-3-phosphate acyltransferase (AGPAT1)
4. PA(18:0/22:5(7Z,10Z,13Z,16Z,19Z)) + Water => DG(18:0/22:5(7Z,10Z,13Z,16Z,19Z)/0:0) + Phosphate; catalyst: Phosphatidate phosphatase
5. DG(18:0/22:5(7Z,10Z,13Z,16Z,19Z)/0:0) + Arachidonyl-CoA => TG(18:0/22:5(7Z,10Z,13Z,16Z,19Z)/20:4(5Z,8Z,11Z,14Z)) + Coenzyme A; catalyst: Diacylglycerol O-acyltransferase

## Proteins
Glycerol-3-phosphate dehydrogenase [NAD(+)], cytoplasmic (GPD1, Q5EA88)

## Metabolites
Arachidonyl-CoA; Clupanodonoyl-CoA; Coenzyme A; DG(18:0/22:5(7Z,10Z,13Z,16Z,19Z)/0:0); Dihydroxyacetone phosphate; Glycerol 3-phosphate; Hydrogen Ion; LysoPA(18:0/0:0); NAD; NADH; PA(18:0/22:5(7Z,10Z,13Z,16Z,19Z)); Phosphate; Stearoyl-CoA; TG(18:0/22:5(7Z,10Z,13Z,16Z,19Z)/20:4(5Z,8Z,11Z,14Z)); Water

## Summary
A triglyceride (TG, triacylglycerol, TAG, or triacylglyceride) is an ester derived from glycerol and three fatty acids. Triglycerides are the main constituents of body fat in humans and other animals, as well as vegetable fat. They are also present in the blood to enable the bidirectional transference of adipose fat and blood glucose from the liver, and are a major component of human skin oils. (Wikipedia) De novo biosynthesis of triglycerides is also known as the phosphatidic acid pathway, and it is mainly associated with the liver and adipose tissue. All membrane-localized enzymes are coloured dark green in the image. First, dihydroxyacetone phosphate (or glycerone phosphate) from glycolysis is used by the cytosolic enzyme glycerol-3-phosphate dehydrogenase [NAD(+)] to synthesize sn-glycerol 3-phosphate. Second, the mitochondrial outer membrane enzyme glycerol-3-phosphate acyltransferase esterifies an acyl-group to the sn-1 position of sn-glycerol 3-phosphate to form 1-acyl-sn-glycerol 3-phosphate (lysophosphatidic acid or LPA). The next three steps are localized to the endoplasmic reticulum membrane. The enzyme 1-acyl-sn-glycerol-3-phosphate acyltransferase converts LPA into phosphatidic acid (1,2-diacyl-sn-glycerol 3-phosphate) by esterifying an acyl-group to the sn-2 position of the glycerol backbone. Next, magnesium-dependent phosphatidate phosphatase catalyzes the conversion of phosphatidic acid into diacylglycerol. Last, the enzyme diacylglycerol O-acyltransferase synthesizes triacylglycerol from diacylglycerol and a fatty acyl-CoA.

## References
PMID 16305752, PMID 16276094, PMID 11860120, PMID 19393038, PMID 11827942, PMID 12077321